Cardiolipin Biosynthesis CL(18:1(11Z)/18:2(9Z,12Z)/22:5(7Z,10Z,13Z,16Z,19Z)/22:5(7Z,10Z,13Z,16Z,19Z)) (SMP0028710, PW029587)

Organism: Homo sapiens
Category: Metabolite Pathway / Metabolic

Summary:
Cardiolipin (CL) is an important component of the inner mitochondrial membrane where it constitutes about 20% of the total lipid composition. It is essential for the optimal function of numerous enzymes that are involved in mitochondrial energy metabolism. (Wikipedia) Cardiolipin biosynthesis occurs mainly in the mitochondria, but there also exists an alternative synthesis route for CDP-diacylglycerol that takes place in the endoplasmic reticulum. This second route may supplement this pathway. All membrane-localized enzymes are coloured dark green in the image. First, dihydroxyacetone phosphate (or glycerone phosphate) from glycolysis is used by the cytosolic enzyme glycerol-3-phosphate dehydrogenase [NAD(+)] to synthesize sn-glycerol 3-phosphate. Second, the mitochondrial outer membrane enzyme glycerol-3-phosphate acyltransferase esterifies an acyl-group to the sn-1 position of sn-glycerol 3-phosphate to form 1-acyl-sn-glycerol 3-phosphate (lysophosphatidic acid or LPA). Third, the enzyme 1-acyl-sn-glycerol-3-phosphate acyltransferase converts LPA into phosphatidic acid (PA or 1,2-diacyl-sn-glycerol 3-phosphate) by esterifying an acyl-group to the sn-2 position of the glycerol backbone. PA is then transferred to the inner mitochondrial membrane to continue cardiolipin synthesis. Fourth, magnesium-dependent phosphatidate cytidylyltransferase catalyzes the conversion of PA into CDP-diacylglycerol. Fifth, CDP-diacylglycerol--glycerol-3-phosphate 3-phosphatidyltransferase synthesizes phosphatidylglycerophosphate (PGP). Sixth, phosphatidylglycerophosphatase and protein-tyrosine phosphatase dephosphorylates PGP to form phosphatidylglycerol (PG). Last, cardiolipin synthase catalyzes the synthesis of cardiolipin by transferring a phosphatidyl group from a second CDP-diacylglycerol to PG. It requires a divalent metal cation cofactor.

Steps:
1. NADH + Dihydroxyacetone phosphate + Hydrogen Ion => NAD + Glycerol 3-phosphate; catalyst: Glycerol-3-phosphate dehydrogenase [NAD(+)], cytoplasmic (GPD1)
2. Glycerol 3-phosphate + cis-Vaccenoyl-CoA => Coenzyme A + LPA(18:1(11Z)/0:0); catalyst: Glycerol-3-phosphate acyltransferase 1, mitochondrial (GPAM)
3. Linoleoyl-CoA + LPA(18:1(11Z)/0:0) => Coenzyme A + PA(18:1(11Z)/18:2(9Z,12Z)); catalyst: 1-acyl-sn-glycerol-3-phosphate acyltransferase epsilon (AGPAT5)
4. PA(18:1(11Z)/18:2(9Z,12Z)) + Cytidine triphosphate => CDP-DG(18:1(11Z)/18:2(9Z,12Z)) + Pyrophosphate; catalyst: Phosphatidate cytidylyltransferase 2 (CDS2); EC 2.7.7.41
5. CDP-DG(18:1(11Z)/18:2(9Z,12Z)) + Glycerol 3-phosphate => Cytidine monophosphate + PGP(18:1(11Z)/18:2(9Z,12Z)); catalyst: CDP-diacylglycerol--glycerol-3-phosphate 3-phosphatidyltransferase, mitochondrial (PGS1); EC 2.7.8.5
6. PGP(18:1(11Z)/18:2(9Z,12Z)) + Water => PG(18:1(11Z)/18:2(9Z,12Z)) + Phosphate; catalyst: Phosphatidylglycerophosphatase and protein-tyrosine phosphatase 1 (PTPMT1)
7. CDP-DG(22:5(7Z,10Z,13Z,16Z,19Z)/22:5(7Z,10Z,13Z,16Z,19Z)) + PG(18:1(11Z)/18:2(9Z,12Z)) => Cytidine monophosphate + CL(18:1(11Z)/18:2(9Z,12Z)/22:5(7Z,10Z,13Z,16Z,19Z)/22:5(7Z,10Z,13Z,16Z,19Z)); catalyst: Cardiolipin synthase (CRLS1)

Linked pathways:
Glycolysis via Dihydroxyacetone phosphate

Proteins:
Phosphatidate cytidylyltransferase 2 (CDS2, O95674); Cardiolipin synthase (CRLS1, Q9UJA2); CDP-diacylglycerol--glycerol-3-phosphate 3-phosphatidyltransferase, mitochondrial (PGS1, Q32NB8); Glycerol-3-phosphate acyltransferase 1, mitochondrial (GPAM, Q9HCL2); Glycerol-3-phosphate dehydrogenase [NAD(+)], cytoplasmic (GPD1, P21695); Phosphatidylglycerophosphatase and protein-tyrosine phosphatase 1 (PTPMT1, Q8WUK0); 1-acyl-sn-glycerol-3-phosphate acyltransferase epsilon (AGPAT5, Q9NUQ2)

Metabolites:
CDP-DG(18:1(11Z)/18:2(9Z,12Z)); CDP-DG(22:5(7Z,10Z,13Z,16Z,19Z)/22:5(7Z,10Z,13Z,16Z,19Z)); CL(18:1(11Z)/18:2(9Z,12Z)/22:5(7Z,10Z,13Z,16Z,19Z)/22:5(7Z,10Z,13Z,16Z,19Z)); Coenzyme A; Cytidine monophosphate; Cytidine triphosphate; Dihydroxyacetone phosphate; Glycerol 3-phosphate; Hydrogen Ion; LPA(18:1(11Z)/0:0); Linoleoyl-CoA; NAD; NADH; PA(18:1(11Z)/18:2(9Z,12Z)); PG(18:1(11Z)/18:2(9Z,12Z)); PGP(18:1(11Z)/18:2(9Z,12Z)); Phosphate; Pyrophosphate; Water; cis-Vaccenoyl-CoA

References:
PMID 16678169, PMID 21173190, PMID 22409430, PMID 18238778, PMID 16460752, PMID 24549054, PMID 7772607, PMID 14702039, PMID 17974005